A KEGG organism pathway
Organism: Planctopirus ephydatiae (Prokaryotes > Bacteria > Planctomycetota > Planctopirus) (part 6 of 6)
Projected from a reference pathway through KEGG orthologs, so not all of it need apply to this organism.

[Further reactions]
- Thymidine <=> dTMP. dTMP + H2O <=> Thymidine + Orthophosphate (R01569, EC 3.1.3.5, 3.1.3.-). Catalysed by 5'/3'-nucleotidase: surE; pyrimidine 5'-nucleotidase: yjjG.
- 7,8-Diaminononanoate <=> 8-Amino-7-(carboxyamino)nonanoate. 7,8-Diaminononanoate + CO2 <=> 8-Amino-7-(carboxyamino)nonanoate (R12933, EC 6.3.3.3). Catalysed by dethiobiotin synthetase: bioD.
- Biotin <=> Biotinyl-5'-AMP. ATP + Biotin <=> Diphosphate + Biotinyl-5'-AMP (R01074, EC 6.3.4.15). Catalysed by BirA family transcriptional regulator, biotin operon repressor / biotin---[acetyl-CoA-carboxylase] ligase: birA (Spb1_23940).
- Biotinyl-5'-AMP <=> Holo-[carboxylase]. Biotinyl-5'-AMP + Apo-[carboxylase] <=> AMP + Holo-[carboxylase] (R05145, EC 6.3.4.15). Catalysed by BirA family transcriptional regulator, biotin operon repressor / biotin---[acetyl-CoA-carboxylase] ligase: birA.
- HCO3- <=> CO2. HCO3- + H+ <=> CO2 + H2O (R10092, EC 4.2.1.1). Catalysed by carbonic anhydrase: mtcA2_1 (Spb1_01970), cynT (Spb1_33440), mtcA2_2 (Spb1_34780).
- Maltose <=> D-Glucose. Amylose + n D-Glucose <=> n Maltose (R05196, EC 2.4.1.25). Catalysed by 4-alpha-glucanotransferase: malQ; 4-alpha-glucanotransferase: amyA.
- 7,8-Dihydrobiopterin <=> Biopterin. 7,8-Dihydrobiopterin + NADP+ <=> Biopterin + NADPH + H+ (R12644, EC 1.5.1.33). Catalysed by pteridine reductase: novJ (Spb1_23850).
- Tetrahydrobiopterin <=> Biopterin. Tetrahydrobiopterin + 2 NADP+ <=> Biopterin + 2 NADPH + 2 H+ (R01812, EC 1.5.1.33). Catalysed by pteridine reductase: novJ.
- 4a-Hydroxytetrahydrobiopterin <=> Dihydrobiopterin. 4a-Hydroxytetrahydrobiopterin <=> Dihydrobiopterin + H2O (R04734, EC 4.2.1.96). Catalysed by 4a-hydroxytetrahydrobiopterin dehydratase: Spb1_07940.
- Tetrahydrobiopterin <=> 7,8-Dihydrobiopterin. Tetrahydrobiopterin + NADP+ <=> 7,8-Dihydrobiopterin + NADPH + H+ (R11765, EC 1.5.1.33). Catalysed by pteridine reductase: novJ.
- Galactosylceramide <=> GM4. Galactosylceramide + N-Acetylneuraminate <=> GM4 + H2O (R04018, EC 3.2.1.18). Catalysed by sialidase-1: nedA_1 (Spb1_00370), nedA_2 (Spb1_36140).
- Galactosylceramide <=> Sulfatide. Sulfatide + H2O <=> Galactosylceramide + Sulfate (R04856, EC 3.1.6.1). Catalysed by arylsulfatase: atsA_9 (Spb1_16300), atsA_19 (Spb1_24990).
- Reduced FMN <=> Prenylated FMNH2. Dimethylallyl phosphate + Reduced FMN <=> Prenylated FMNH2 + Orthophosphate (R11225, EC 2.5.1.129). Catalysed by flavin prenyltransferase: Spb1_29260.
- 5,6,7,8-Tetrahydromethanopterin + Formaldehyde <=> 5,10-Methylenetetrahydromethanopterin. 5,6,7,8-Tetrahydromethanopterin + Formaldehyde <=> 5,10-Methylenetetrahydromethanopterin + H2O (R08058, EC 4.2.1.147). Catalysed by 5,6,7,8-tetrahydromethanopterin hydro-lyase: fae_1 (Spb1_04510), fae_2 (Spb1_19420).
- Molybdoenzyme molybdenum cofactor <=> Guanylyl molybdenum cofactor. Molybdoenzyme molybdenum cofactor + GTP <=> Guanylyl molybdenum cofactor + Diphosphate (R11581, EC 2.7.7.77). Catalysed by molybdenum cofactor guanylyltransferase: mobA (Spb1_27430).
- 5-Oxoproline <=> L-Glutamate. ATP + 5-Oxoproline + 2 H2O <=> ADP + Orthophosphate + L-Glutamate (R00251, EC 3.5.2.9). Catalysed by 5-oxoprolinase (ATP-hydrolysing): apc3 (Spb1_33420).
- Propanoate <=> Propanoyl-CoA. ATP + Propanoate + CoA <=> AMP + Diphosphate + Propanoyl-CoA (R00925, EC 6.2.1.1). Catalysed by acetyl-CoA synthetase: acsA.
- Propanoate <=> Propanoyl phosphate. ATP + Propanoate <=> ADP + Propanoyl phosphate (R01353, EC 2.7.2.1). Catalysed by acetate kinase: ackA.
- D-Tagatose 6-phosphate <=> D-Tagatose 1,6-bisphosphate. D-Tagatose 6-phosphate + ATP <=> D-Tagatose 1,6-bisphosphate + ADP (R03236, EC 2.7.1.11). Catalysed by ATP-dependent phosphofructokinase / diphosphate-dependent phosphofructokinase: pfp_1, pfp_2, pfkA.
- 1D-myo-Inositol 1,4-bisphosphate <=> myo-Inositol 4-phosphate. 1D-myo-Inositol 1,4-bisphosphate + H2O <=> myo-Inositol 4-phosphate + Orthophosphate (R03393, EC 3.1.3.57). Catalysed by 3'(2'), 5'-bisphosphate nucleotidase / inositol polyphosphate 1-phosphatase: suhB_1.
- myo-Inositol 4-phosphate <=> myo-Inositol. myo-Inositol 4-phosphate + H2O <=> myo-Inositol + Orthophosphate (R01186, EC 3.1.3.25). Catalysed by myo-inositol-1(or 4)-monophosphatase: suhB_2.
- 4-Aminobutyraldehyde <=> 4-Aminobutanoate. 4-Aminobutyraldehyde + NADP+ + H2O <=> 4-Aminobutanoate + NADPH + H+ (R01986, EC 1.2.1.3). Catalysed by aldehyde dehydrogenase (NAD+): betB.
- 4-Aminobutyraldehyde <=> 4-Aminobutanoate. 4-Aminobutyraldehyde + NAD+ + H2O <=> 4-Aminobutanoate + NADH + H+ (R02549, EC 1.2.1.3). Catalysed by aldehyde dehydrogenase (NAD+): betB.
- L-Glutamate 5-semialdehyde <=> L-Glutamate. L-Glutamate 5-semialdehyde + NAD+ + H2O <=> L-Glutamate + NADH + H+ (R00245, EC 1.2.1.88). Catalysed by RHH-type transcriptional regulator, proline utilization regulon repressor / proline dehydrogenase / delta 1-pyrroline-5-carboxylate dehydrogenase: rocA1, putA.
- 3'-Phosphoadenylyl sulfate <=> Adenylyl sulfate. 3'-Phosphoadenylyl sulfate + H2O <=> Adenylyl sulfate + Orthophosphate (R00508, EC 3.1.3.7). Catalysed by 3'(2'), 5'-bisphosphate nucleotidase: Spb1_33550; bifunctional oligoribonuclease and PAP phosphatase NrnA: Spb1_11880; 3'(2'), 5'-bisphosphate nucleotidase / inositol polyphosphate 1-phosphatase: suhB_1.
- sn-Glycerol 3-phosphate <=> Glycerone phosphate. sn-Glycerol 3-phosphate + NAD+ <=> Glycerone phosphate + NADH + H+ (R00842, EC 1.1.1.94). Catalysed by glycerol-3-phosphate dehydrogenase (NAD(P)+): gpsA (Spb1_20080).
- sn-Glycerol 3-phosphate <=> Glycerone phosphate. sn-Glycerol 3-phosphate + NADP+ <=> Glycerone phosphate + NADPH + H+ (R00844, EC 1.1.1.94). Catalysed by glycerol-3-phosphate dehydrogenase (NAD(P)+): gpsA.
- sn-Glycerol 3-phosphate <=> Glycerol. ATP + Glycerol <=> ADP + sn-Glycerol 3-phosphate (R00847, EC 2.7.1.30). Catalysed by glycerol kinase: glpK (Spb1_28310).
- sn-Glycerol 3-phosphate <=> 1-Acyl-sn-glycerol 3-phosphate. Acyl phosphate + sn-Glycerol 3-phosphate <=> 1-Acyl-sn-glycerol 3-phosphate + Orthophosphate (R12241, EC 2.3.1.275). Catalysed by acyl phosphate:glycerol-3-phosphate acyltransferase: plsY (Spb1_15910).
- 1,2-Diacyl-sn-glycerol <=> Phosphatidate. ATP + 1,2-Diacyl-sn-glycerol <=> ADP + Phosphatidate (R02240, EC 2.7.1.107). Catalysed by diacylglycerol kinase (ATP): dagK_2 (Spb1_15030).
- N-Acetyl-D-glucosamine 6-phosphate <=> D-Glucosamine 6-phosphate. N-Acetyl-D-glucosamine 6-phosphate + H2O <=> D-Glucosamine 6-phosphate + Acetate (R02059, EC 3.5.1.25). Catalysed by N-acetylglucosamine-6-phosphate deacetylase: nagA (Spb1_36710).
- CDP-diacylglycerol <=> Phosphatidylglycerophosphate. CDP-diacylglycerol + sn-Glycerol 3-phosphate <=> CMP + Phosphatidylglycerophosphate (R01801, EC 2.7.8.5). Catalysed by CDP-diacylglycerol---glycerol-3-phosphate 3-phosphatidyltransferase: pgsA (Spb1_23460).
- Cardiolipin <=> Phosphatidylglycerol. 2 Phosphatidylglycerol <=> Cardiolipin + Glycerol (R07390, EC 2.7.8.-). Catalysed by cardiolipin synthase A/B: ywiE (Spb1_12200).
- D-Glucose 6-phosphate <=> D-Glucose. ATP + D-Glucose <=> ADP + D-Glucose 6-phosphate (R00299, EC 2.7.1.2). Catalysed by glucokinase: gmuE, glcK.
- D-Glucose 6-phosphate <=> D-Fructose 6-phosphate (R00771, EC 5.3.1.9). Catalysed by glucose-6-phosphate isomerase: pgi.
- D-Glucose 6-phosphate <=> 1D-myo-Inositol 3-phosphate (R07324, EC 5.5.1.4). Catalysed by myo-inositol-1-phosphate synthase: Spb1_26420.
- Glutathione <=> Cys-Gly. Glutathione + H2O <=> Cys-Gly + L-Glutamate (R00494, EC 3.4.19.13). Catalysed by gamma-glutamyltranspeptidase / glutathione hydrolase: ggt (Spb1_39340).
- Cys-Gly <=> Glycine + L-Cysteine. Cys-Gly + H2O <=> L-Cysteine + Glycine (R00899, EC 3.4.11.1). Catalysed by leucyl aminopeptidase: pepA (Spb1_04360).
- Glutathione <=> (5-L-Glutamyl)-L-amino acid. Glutathione + L-Amino acid <=> Cys-Gly + (5-L-Glutamyl)-L-amino acid (R01262, EC 2.3.2.2). Catalysed by gamma-glutamyltranspeptidase / glutathione hydrolase: ggt.
- R-S-Glutathione <=> R-S-Cysteinylglycine. R-S-Glutathione + H2O <=> R-S-Cysteinylglycine + L-Glutamate (R03916, EC 2.3.2.2). Catalysed by gamma-glutamyltranspeptidase / glutathione hydrolase: ggt.
- R-S-Cysteinylglycine <=> S-Substituted L-cysteine. R-S-Cysteinylglycine + H2O <=> S-Substituted L-cysteine + Glycine (R04951, EC 3.4.11.1). Catalysed by leucyl aminopeptidase: pepA.
- Glutathione disulfide <=> Glutathione. Hydrogen peroxide + 2 Glutathione <=> Glutathione disulfide + 2 H2O (R00274, EC 1.11.1.9). Catalysed by glutathione peroxidase: gpx1 (Spb1_36670).
- L-Fuculose 1-phosphate <=> Glycerone phosphate. L-Fuculose 1-phosphate <=> Glycerone phosphate + (S)-Lactaldehyde (R02262, EC 4.1.2.17). Catalysed by L-fuculose-phosphate aldolase: mtnB.
- 4-Hydroxy-2-oxoglutarate <=> Glyoxylate. 4-Hydroxy-2-oxoglutarate <=> Pyruvate + Glyoxylate (R00470, EC 4.1.3.42). Catalysed by 2-dehydro-3-deoxyphosphogluconate aldolase / (4S)-4-hydroxy-2-oxoglutarate aldolase: kdgA.
- L-Asparagine <=> L-Aspartate. L-Asparagine + H2O <=> L-Aspartate + Ammonia (R00485, EC 3.5.1.1). Catalysed by L-asparaginase / beta-aspartyl-peptidase: iaaA (Spb1_17420).
- L-Asparagine <=> L-Aspartate. ATP + L-Aspartate + L-Glutamine + H2O <=> AMP + Diphosphate + L-Asparagine + L-Glutamate (R00578, EC 6.3.5.4). Catalysed by asparagine synthase (glutamine-hydrolysing): asnB_1 (Spb1_00120), asnB_2 (Spb1_33840).
- ITP <=> IMP. ITP + H2O <=> IMP + Diphosphate (R00720, EC 3.6.1.66). Catalysed by XTP/dITP diphosphohydrolase: Spb1_31000; nucleoside triphosphate diphosphatase: mazG.
- ITP <=> IDP. ATP + IDP <=> ADP + ITP (R00722, EC 2.7.4.6). Catalysed by nucleoside-diphosphate kinase: ndk.
- Ethanol <=> Acetaldehyde. Ethanol + NADP+ <=> Acetaldehyde + NADPH + H+ (R00746, EC 1.1.1.2). Catalysed by alcohol/geraniol dehydrogenase (NADP+): ahr (Spb1_37330).
- P1,P4-Bis(5'-uridyl) tetraphosphate <=> UTP. P1,P4-Bis(5'-uridyl) tetraphosphate + H2O <=> UTP + UMP (R00969, EC 3.6.1.17). Catalysed by bis(5'-nucleosidyl)-tetraphosphatase: Spb1_01810.
- Dolichyl phosphate D-mannose <=> GDP-mannose + Dolichyl phosphate. GDP-mannose + Dolichyl phosphate <=> GDP + Dolichyl phosphate D-mannose (R01009, EC 2.4.1.83). Catalysed by dolichol-phosphate mannosyltransferase: Spb1_24830.
- D-Ribose <=> D-Ribose 5-phosphate. ATP + D-Ribose <=> ADP + D-Ribose 5-phosphate (R01051, EC 2.7.1.15). Catalysed by ribokinase: rbsK (Spb1_31120).
- P1,P4-Bis(5'-guanosyl) tetraphosphate <=> GTP. P1,P4-Bis(5'-guanosyl) tetraphosphate + H2O <=> GTP + GMP (R01232, EC 3.6.1.17). Catalysed by bis(5'-nucleosidyl)-tetraphosphatase: Spb1_01810.
- O-Acetyl-L-homoserine <=> L-Homocysteine. O-Acetyl-L-homoserine + Hydrogen sulfide <=> L-Homocysteine + Acetate (R01287, EC 2.5.1.49). Catalysed by O-acetylhomoserine (thiol)-lyase: mdeA.
- Acyl-[acyl-carrier protein] <=> trans-2,3-Dehydroacyl-[acyl-carrier protein]. Acyl-[acyl-carrier protein] + NADP+ <=> trans-2,3-Dehydroacyl-[acyl-carrier protein] + NADPH + H+ (R01404, EC 1.3.1.10, 1.3.1.104). Catalysed by enoyl-[acyl-carrier protein] reductase I: fabI; enoyl-[acyl-carrier protein] reductase III: fabL.
- D-Xylonate <=> 2-Dehydro-3-deoxy-D-xylonate. D-Xylonate <=> 2-Dehydro-3-deoxy-D-xylonate + H2O (R02429, EC 4.2.1.82). Catalysed by xylonate dehydratase: araC (Spb1_03920).
- 2-Dehydro-3-deoxy-D-xylonate <=> Pyruvate. 2-Dehydro-3-deoxy-D-xylonate <=> Pyruvate + Glycolaldehyde (R01782, EC 4.1.2.28). Catalysed by 2-dehydro-3-deoxy-D-pentonate aldolase: yagE (Spb1_33180).
- 2-Dehydro-3-deoxy-D-xylonate <=> 2,5-Dioxopentanoate. 2-Dehydro-3-deoxy-D-xylonate <=> 2,5-Dioxopentanoate + H2O (R09186, EC 4.2.1.141). Catalysed by 2-dehydro-3-deoxy-D-arabinonate dehydratase: Spb1_30970.
- D-Xylose <=> D-Xylulose (R01432, EC 5.3.1.5). Catalysed by xylose isomerase: xylA.
- Cob(I)alamin <=> Cobamide coenzyme. ATP + Cob(I)alamin <=> Triphosphate + Cobamide coenzyme (R01492, EC 2.5.1.17). Catalysed by cob(I)alamin adenosyltransferase: Spb1_04180.
- Deoxycytidine <=> dCMP. dCMP + H2O <=> Deoxycytidine + Orthophosphate (R01664, EC 3.1.3.5, 3.1.3.-). Catalysed by 5'/3'-nucleotidase: surE; pyrimidine 5'-nucleotidase: yjjG.
- Pyridoxal <=> Pyridoxamine. Pyridoxamine + H2O + Oxygen <=> Pyridoxal + Ammonia + Hydrogen peroxide (R01710, EC 1.4.3.5). Catalysed by pyridoxamine 5'-phosphate oxidase: Spb1_05830.
- Pyridoxal <=> Pyridoxine. Pyridoxine + Oxygen <=> Pyridoxal + Hydrogen peroxide (R01711, EC 1.4.3.5). Catalysed by pyridoxamine 5'-phosphate oxidase: Spb1_05830.
- (R)-S-Lactoylglutathione <=> (R)-Lactate. (R)-S-Lactoylglutathione + H2O <=> Glutathione + (R)-Lactate (R01736, EC 3.1.2.6). Catalysed by hydroxyacylglutathione hydrolase: pksB (Spb1_37030), Spb1_37990.
- O-Acetyl-L-homoserine <=> L-Homoserine. Acetyl-CoA + L-Homoserine <=> CoA + O-Acetyl-L-homoserine (R01776, EC 2.3.1.31). Catalysed by homoserine O-acetyltransferase/O-succinyltransferase: metX.
- O-Acetyl-L-homoserine <=> L-Homocysteine. O-Acetyl-L-homoserine + Thiosulfate + Thioredoxin + H+ <=> L-Homocysteine + Sulfite + Thioredoxin disulfide + Acetate (R02026). Catalysed by O-acetylhomoserine (thiol)-lyase: mdeA.
- Imidazole-4-acetaldehyde <=> Imidazole-4-acetate. Imidazole-4-acetaldehyde + NAD+ + H2O <=> Imidazole-4-acetate + NADH + H+ (R04065, EC 1.2.1.3). Catalysed by aldehyde dehydrogenase (NAD+): betB.
- Nicotinamide-beta-riboside <=> Nicotinamide. Nicotinamide-beta-riboside + Orthophosphate <=> Nicotinamide + alpha-D-Ribose 1-phosphate (R02294, EC 2.4.2.1). Catalysed by purine-nucleoside phosphorylase: punA.
- Nicotinamide-beta-riboside <=> Nicotinamide D-ribonucleotide. Nicotinamide D-ribonucleotide + H2O <=> Nicotinamide-beta-riboside + Orthophosphate (R02323, EC 3.1.3.5). Catalysed by 5'/3'-nucleotidase: surE.
- Nicotinamide D-ribonucleotide <=> NAD+. NAD+ + H2O <=> AMP + Nicotinamide D-ribonucleotide (R00103, EC 3.6.1.9). Catalysed by nucleoside triphosphate diphosphatase: mazG.
- Nicotinamide D-ribonucleotide <=> NAD+. ATP + Nicotinamide D-ribonucleotide <=> Diphosphate + NAD+ (R00137, EC 2.7.7.18). Catalysed by nicotinate-nucleotide adenylyltransferase: nadD.
- Nicotinamide D-ribonucleotide <=> Nicotinate D-ribonucleotide. Nicotinamide D-ribonucleotide + H2O <=> Nicotinate D-ribonucleotide + Ammonia (R02322, EC 3.5.1.42). Catalysed by nicotinamide-nucleotide amidase: pncC (Spb1_05100).
- L-Rhamnulose <=> L-Rhamnulose 1-phosphate. ATP + L-Rhamnulose <=> ADP + L-Rhamnulose 1-phosphate (R03014, EC 2.7.1.5). Catalysed by rhamnulokinase: rhaB.
- Deoxyuridine <=> dUMP. dUMP + H2O <=> Deoxyuridine + Orthophosphate (R02102, EC 3.1.3.5, 3.1.3.-). Catalysed by 5'/3'-nucleotidase: surE; pyrimidine 5'-nucleotidase: yjjG.
- Deoxyuridine <=> Uracil. Deoxyuridine + Orthophosphate <=> Uracil + 2-Deoxy-D-ribose 1-phosphate (R02484, EC 2.4.2.1). Catalysed by purine-nucleoside phosphorylase: punA.
- beta-D-Fructose 6-phosphate <=> alpha-D-Glucose 6-phosphate. alpha-D-Glucose 6-phosphate <=> beta-D-Fructose 6-phosphate (R02740, EC 5.3.1.9). Catalysed by glucose-6-phosphate isomerase: pgi.
- 2-Deoxy-D-ribose 5-phosphate <=> Deoxyribose. 2-Deoxy-D-ribose 5-phosphate + ADP <=> Deoxyribose + ATP (R02750, EC 2.7.1.15). Catalysed by ribokinase: rbsK.
- 3-Oxoacyl-[acyl-carrier protein] <=> (3R)-3-Hydroxyacyl-[acyl-carrier protein]. (3R)-3-Hydroxyacyl-[acyl-carrier protein] + NADP+ <=> 3-Oxoacyl-[acyl-carrier protein] + NADPH + H+ (R02767, EC 1.1.1.100). Catalysed by 3-oxoacyl-[acyl-carrier protein] reductase: fabG_1, fabG_3, fabG_4, fabG_5, fabG_6.
- (3R)-3-Hydroxyacyl-[acyl-carrier protein] <=> trans-2,3-Dehydroacyl-[acyl-carrier protein]. (3R)-3-Hydroxyacyl-[acyl-carrier protein] <=> trans-2,3-Dehydroacyl-[acyl-carrier protein] + H2O (R10208, EC 4.2.1.59). Catalysed by 3-hydroxyacyl-[acyl-carrier-protein] dehydratase: fabZ_1, fabZ_2, fabZ_3.
- UDP-N-acetylmuramoyl-L-alanine <=> UDP-N-acetylmuramoyl-L-alanyl-D-glutamate. ATP + UDP-N-acetylmuramoyl-L-alanine + D-Glutamate <=> ADP + Orthophosphate + UDP-N-acetylmuramoyl-L-alanyl-D-glutamate (R02783, EC 6.3.2.9). Catalysed by UDP-N-acetylmuramoylalanine--D-glutamate ligase: murD (Spb1_23790).
- UDP-N-acetylmuramoyl-L-alanyl-gamma-D-glutamyl-L-lysine <=> UDPMurNAc(oyl-L-Ala-D-gamma-Glu-L-Lys-D-Ala-D-Ala). ATP + UDP-N-acetylmuramoyl-L-alanyl-gamma-D-glutamyl-L-lysine + D-Alanyl-D-alanine <=> ADP + Orthophosphate + UDPMurNAc(oyl-L-Ala-D-gamma-Glu-L-Lys-D-Ala-D-Ala) (R04573, EC 6.3.2.10). Catalysed by UDP-N-acetylmuramoyl-tripeptide--D-alanyl-D-alanine ligase: murF.
- UDPMurNAc(oyl-L-Ala-D-gamma-Glu-L-Lys-D-Ala-D-Ala) <=> MurAc(oyl-L-Ala-D-gamma-Glu-L-Lys-D-Ala-D-Ala)-diphospho-undecaprenol. UDPMurNAc(oyl-L-Ala-D-gamma-Glu-L-Lys-D-Ala-D-Ala) + di-trans,poly-cis-Undecaprenyl phosphate <=> UMP + MurAc(oyl-L-Ala-D-gamma-Glu-L-Lys-D-Ala-D-Ala)-diphospho-undecaprenol (R05629, EC 2.7.8.13). Catalysed by phospho-N-acetylmuramoyl-pentapeptide-transferase: mraY.
- MurAc(oyl-L-Ala-D-gamma-Glu-L-Lys-D-Ala-D-Ala)-diphospho-undecaprenol <=> Undecaprenyl-diphospho-N-acetylmuramoyl-(N-acetylglucosamine)-L-alanyl-gamma-D-glutamyl-L-lysyl-D-alanyl-D-alanine. MurAc(oyl-L-Ala-D-gamma-Glu-L-Lys-D-Ala-D-Ala)-diphospho-undecaprenol + UDP-N-acetyl-alpha-D-glucosamine <=> Undecaprenyl-diphospho-N-acetylmuramoyl-(N-acetylglucosamine)-L-alanyl-gamma-D-glutamyl-L-lysyl-D-alanyl-D-alanine + UDP (R05662, EC 2.4.1.227). Catalysed by UDP-N-acetylglucosamine--N-acetylmuramyl-(pentapeptide) pyrophosphoryl-undecaprenol N-acetylglucosamine transferase: murG.
- P1,P4-Bis(5'-xanthosyl) tetraphosphate <=> XTP. P1,P4-Bis(5'-xanthosyl) tetraphosphate + H2O <=> XTP + Xanthosine 5'-phosphate (R02805, EC 3.6.1.17). Catalysed by bis(5'-nucleosidyl)-tetraphosphatase: Spb1_01810.
- XTP <=> Xanthosine 5'-phosphate. XTP + H2O <=> Xanthosine 5'-phosphate + Diphosphate (R02720, EC 3.6.1.66). Catalysed by XTP/dITP diphosphohydrolase: Spb1_31000.
- Pantetheine <=> Pantetheine 4'-phosphate. ATP + Pantetheine <=> ADP + Pantetheine 4'-phosphate (R02971, EC 2.7.1.33). Catalysed by type III pantothenate kinase: coaX.
- 3-Mercaptolactate <=> Mercaptopyruvate. 3-Mercaptolactate + NAD+ <=> Mercaptopyruvate + NADH + H+ (R03104, EC 1.1.1.27). Catalysed by L-lactate dehydrogenase: ldh_1, ldh_2.
- UDP-N-acetylmuramoyl-L-alanine <=> UDP-N-acetylmuramate. ATP + UDP-N-acetylmuramate + L-Alanine <=> ADP + Orthophosphate + UDP-N-acetylmuramoyl-L-alanine (R03193, EC 6.3.2.8). Catalysed by UDP-N-acetylmuramate--alanine ligase: murC (Spb1_07770).
- 4-Trimethylammoniobutanal <=> 4-Trimethylammoniobutanoate. 4-Trimethylammoniobutanal + NAD+ + H2O <=> 4-Trimethylammoniobutanoate + NADH + H+ (R03283, EC 1.2.1.3). Catalysed by aldehyde dehydrogenase (NAD+): betB.
- 3-Carboxy-cis,cis-muconate <=> 3,4-Dihydroxybenzoate. 3,4-Dihydroxybenzoate + Oxygen <=> 3-Carboxy-cis,cis-muconate (R01631, EC 1.13.11.3). Catalysed by protocatechuate 3,4-dioxygenase, beta subunit: pcaH (Spb1_16140).
- 3'-AMP <=> Adenosine. 3'-AMP + H2O <=> Adenosine + Orthophosphate (R01562, EC 3.1.3.6). Catalysed by 5'/3'-nucleotidase: surE.
- 3'-UMP <=> Uridine. 3'-UMP + H2O <=> Uridine + Orthophosphate (R01877, EC 3.1.3.6). Catalysed by 5'/3'-nucleotidase: surE.
- Carbamate <=> Carbamoyl phosphate. ATP + Carbamate <=> ADP + Carbamoyl phosphate (R01395, EC 6.3.5.5). Catalysed by carbamoyl-phosphate synthase large subunit: carB; carbamoyl-phosphate synthase small subunit: carA.
- D-Allose 6-phosphate <=> D-Allulose 6-phosphate (R09030, EC 5.3.1.6). Catalysed by ribose 5-phosphate isomerase B: ywlF, rpiB.
- L-Selenocysteine <=> L-Alanine + Hydrogen selenide. L-Selenocysteine + Reduced acceptor <=> Hydrogen selenide + L-Alanine + Acceptor (R03599, EC 4.4.1.16). Catalysed by cysteine desulfurase / selenocysteine lyase: csd_2 (Spb1_19790).
- Glutaminyl-tRNA <=> L-Glutamine. ATP + L-Glutamine + tRNA(Gln) <=> AMP + Diphosphate + Glutaminyl-tRNA (R03652, EC 6.1.1.18). Catalysed by glutaminyl-tRNA synthetase: glnS (Spb1_01740).
- 2-Dehydro-3-deoxy-L-fuconate <=> L-Fuconate. L-Fuconate <=> 2-Dehydro-3-deoxy-L-fuconate + H2O (R03688, EC 4.2.1.68). Catalysed by L-fuconate dehydratase: Spb1_18500.
- Phylloquinone <=> Phylloquinol. Phylloquinone + NADH + H+ <=> Phylloquinol + NAD+ (R03816, EC 1.6.5.2). Catalysed by NAD(P)H dehydrogenase (quinone): wrbA.
- Glutaminyl-tRNA <=> L-Glutamyl-tRNA(Gln). Glutaminyl-tRNA + L-Glutamate + Orthophosphate + ADP <=> L-Glutamyl-tRNA(Gln) + L-Glutamine + ATP + H2O (R03905, EC 6.3.5.7). Catalysed by aspartyl-tRNA(Asn)/glutamyl-tRNA(Gln) amidotransferase subunit A: gatA (Spb1_30600); aspartyl-tRNA(Asn)/glutamyl-tRNA(Gln) amidotransferase subunit B: gatB (Spb1_30610); aspartyl-tRNA(Asn)/glutamyl-tRNA(Gln) amidotransferase subunit C: gatC (Spb1_30590).
- 3'-CMP <=> Cytidine. 3'-CMP + H2O <=> Cytidine + Orthophosphate (R02370, EC 3.1.3.6). Catalysed by 5'/3'-nucleotidase: surE.
- GM3 <=> Lactosylceramide. Lactosylceramide + N-Acetylneuraminate <=> GM3 + H2O (R03491, EC 3.2.1.18). Catalysed by sialidase-1: nedA_1, nedA_2.
- 5-Hydroxyindoleacetaldehyde <=> 5-Hydroxyindoleacetate. 5-Hydroxyindoleacetaldehyde + NAD+ + H2O <=> 5-Hydroxyindoleacetate + H+ + NADH (R04903, EC 1.2.1.3). Catalysed by aldehyde dehydrogenase (NAD+): betB.
- L-Selenocystathionine <=> Selenohomocysteine. L-Selenocystathionine + H2O <=> Selenohomocysteine + Ammonia + Pyruvate (R04941, EC 4.4.1.13). Catalysed by cysteine-S-conjugate beta-lyase: metB.
- Selenohomocysteine <=> L-Selenomethionine. Selenohomocysteine + 5-Methyltetrahydropteroyltri-L-glutamate <=> L-Selenomethionine + Tetrahydropteroyltri-L-glutamate (R09365, EC 2.1.1.13). Catalysed by 5-methyltetrahydrofolate--homocysteine methyltransferase: metH.
- L-Selenomethionine <=> Selenomethionyl-tRNA(Met). ATP + L-Selenomethionine + tRNA(Met) <=> AMP + Diphosphate + Selenomethionyl-tRNA(Met) (R04773, EC 6.1.1.10). Catalysed by methionyl-tRNA synthetase: metG (Spb1_18260).
- Guanosine 3'-phosphate <=> Guanosine. Guanosine 3'-phosphate + H2O <=> Guanosine + Orthophosphate (R02148, EC 3.1.3.6). Catalysed by 5'/3'-nucleotidase: surE.
- trans-3-Chloroacrylic acid <=> trans-3-Chloroallyl aldehyde. trans-3-Chloroallyl aldehyde + H2O <=> trans-3-Chloroacrylic acid + 2 H+ (R05237, EC 1.2.1.3). Catalysed by aldehyde dehydrogenase (NAD+): betB.
- cis-3-Chloroacrylic acid <=> cis-3-Chloroallyl aldehyde. cis-3-Chloroallyl aldehyde + H2O <=> cis-3-Chloroacrylic acid + 2 H+ (R05238, EC 1.2.1.3). Catalysed by aldehyde dehydrogenase (NAD+): betB.
- Chloroacetic acid <=> Chloroacetaldehyde. Chloroacetaldehyde + NAD+ + H2O <=> Chloroacetic acid + NADH + H+ (R05286, EC 1.2.1.3). Catalysed by aldehyde dehydrogenase (NAD+): betB.
- cis-2-Chloro-4-carboxymethylenebut-2-en-1,4-olide <=> 2-Chloromaleylacetate. cis-2-Chloro-4-carboxymethylenebut-2-en-1,4-olide + H2O <=> 2-Chloromaleylacetate (R05511, EC 3.1.1.45). Catalysed by carboxymethylenebutenolidase: clcD.
- L-Allothreonine <=> Glycine. L-Allothreonine <=> Glycine + Acetaldehyde (R06171, EC 4.1.2.48). Catalysed by threonine aldolase: ltaA.
- (R)-Lipoate <=> Lipoyl-AMP. ATP + (R)-Lipoate <=> Diphosphate + Lipoyl-AMP (R07770, EC 6.3.1.20). Catalysed by lipoate---protein ligase: lplA.
- 4-Fluoromuconolactone <=> 2-Maleylacetate. 4-Fluoromuconolactone + H2O <=> 2-Maleylacetate + Hydrofluoric acid (R08121, EC 3.1.1.45). Catalysed by carboxymethylenebutenolidase: clcD.
- 1-Keto-D-chiro-inositol <=> 2,4,6/3,5-Pentahydroxycyclohexanone (R09952, EC 5.3.99.11). Catalysed by 2-keto-myo-inositol isomerase: iolI_1 (Spb1_02020).
- (S)-2-Aminobutanoate <=> 2-Oxobutanoate. (S)-2-Aminobutanoate + 2-Oxoglutarate <=> 2-Oxobutanoate + L-Glutamate (R10991, EC 2.6.1.42). Catalysed by branched-chain amino acid aminotransferase: ilvE_1, ilvE_2.
- (R)-Lipoate <=> Enzyme N6-(lipoyl)lysine. ATP + (R)-Lipoate + [Lipoyl-carrier protein]-L-lysine <=> Protein N6-(lipoyl)lysine + AMP + Diphosphate (R11143, EC 6.3.1.20). Catalysed by lipoate---protein ligase: lplA.
- H. pylori KDO2-lipid IVA <=> Stearoyl-KDO2-lipid IVA. Octadecanoyl-[acyl-carrier protein] + H. pylori KDO2-lipid IVA <=> Stearoyl-KDO2-lipid IVA + Acyl-carrier protein (R12193, EC 2.3.1.-). Catalysed by Kdo2-lipid IVA lauroyltransferase/acyltransferase: htrB.
- Acyl-[acyl-carrier protein] <=> Acyl phosphate. Acyl-[acyl-carrier protein] + Orthophosphate <=> Acyl phosphate + Acyl-carrier protein (R12240, EC 2.3.1.274). Catalysed by phosphate acyltransferase: plsX (Spb1_33400).
- (R)-Lipoate <=> Lipoylprotein. ATP + (R)-Lipoate + Glycine cleavage system H <=> Lipoylprotein + AMP + Diphosphate (R12433, EC 6.3.1.20). Catalysed by lipoate---protein ligase: lplA.
- Dihydrolipoate <=> Dihydrolipoyl-AMP. ATP + Dihydrolipoate <=> Dihydrolipoyl-AMP + Diphosphate (R12434). Catalysed by lipoate---protein ligase: lplA.
- 2-Aminoethylphosphonate <=> Phosphonoacetaldehyde. 2-Aminoethylphosphonate + Oxygen + H2O <=> Phosphonoacetaldehyde + Ammonia + Hydrogen peroxide (R13389, EC 1.5.3.27). Catalysed by 2-(methylaminoethyl)phosphonate oxidase: Spb1_08710.
- Acyl-[acyl-carrier protein] + Malonyl-[acyl-carrier protein] <=> 3-Oxoacyl-[acyl-carrier protein] + CO2 + Acyl-carrier protein (R02768, EC 2.3.1.179, 2.3.1.41). Catalysed by 3-oxoacyl-[acyl-carrier-protein] synthase I: fabB_1, fabB_2; 3-oxoacyl-[acyl-carrier-protein] synthase II: Spb1_02820, fabF_1, fabF_2, fabF_3, fabF_4, fabF_5, fabF_6.

[Other genes on the map]
- petB (Spb1_11900): Cytochrome bc complex cytochrome b subunit [K00412]
- atpB (Spb1_09320): ATP synthase subunit a [K02108]
- atpF (Spb1_09340): ATP synthase subunit b [K02109]
- atpE (Spb1_09330): ATP synthase subunit c [K02110]
- atpA (Spb1_09360): ATP synthase subunit alpha [K02111; EC 7.1.2.2, 7.2.2.1]
- atpD (Spb1_09380): ATP synthase subunit beta [K02112; EC 7.1.2.2, 7.2.2.1]
- atpH (Spb1_09350): ATP synthase subunit delta, sodium ion specific [K02113]
- atpC (Spb1_09390): ATP synthase epsilon chain, sodium ion specific [K02114]
- atpG (Spb1_09370): ATP synthase gamma chain [K02115]
- caaA (Spb1_05550): Cytochrome c oxidase polypeptide I+III [K02274; EC 7.1.1.9]
- coxN (Spb1_37140): Alternative cytochrome c oxidase subunit 1 [K02274; EC 7.1.1.9]
- ctaC (Spb1_05540): Cytochrome c oxidase subunit 2 precursor [K02275; EC 7.1.1.9]
- coxM (Spb1_37150): Alternative cytochrome c oxidase subunit 2 [K02275; EC 7.1.1.9]
- ctaE_1 (Spb1_05560): Cytochrome c oxidase subunit 3 [K02276; EC 7.1.1.9]
- ctaE_2 (Spb1_05580): Cytochrome c oxidase subunit 3 [K02276; EC 7.1.1.9]
- ctaE_3 (Spb1_37110): Cytochrome c oxidase subunit 3 [K02276; EC 7.1.1.9]
- Spb1_05570: hypothetical protein [K02277; EC 7.1.1.9]
- Spb1_37100: Prokaryotic Cytochrome [K02277; EC 7.1.1.9]
- fucU (Spb1_24970): L-fucose mutarotase [K02431; EC 5.1.3.29]
- Spb1_34920: glucosamine-6-phosphate deaminase [K02564; EC 3.5.99.6]
- rfaQ (Spb1_27950): Lipopolysaccharide core heptosyltransferase RfaQ [K02841; EC 2.4.99.23]
- rfaF (Spb1_15300): ADP-heptose--LPS heptosyltransferase 2 [K02843; EC 2.4.99.24]
- rfaG (Spb1_15290): Lipopolysaccharide core biosynthesis protein RfaG [K02844; EC 2.4.1.-]
- ftsI (Spb1_26340): Peptidoglycan D,D-transpeptidase FtsI [K03587; EC 3.4.16.4]
- Spb1_16950: NADH dehydrogenase-like protein [K03885; EC 1.6.5.9]
- petC (Spb1_11890): Cytochrome b6-f complex iron-sulfur subunit [K03886; EC 7.1.1.8]
- pbp (Spb1_06150): Beta-lactam-inducible penicillin-binding protein [K05515; EC 3.4.16.4]
- crtP (Spb1_35070): Diapolycopene oxygenase [K10210; EC 1.14.99.44]
- adhT (Spb1_05770): Alcohol dehydrogenase [K22969; EC 1.1.1.47]
- tdh_2 (Spb1_21850): L-threonine 3-dehydrogenase [K22969; EC 1.1.1.47]

The pathway described above: Metabolic pathways - Planctopirus ephydatiae
KEGG pathway peh01100

[Modules complete in this genome]
- Lysine biosynthesis, DAP aminotransferase pathway, aspartate => lysine (M00527)
- Valine/isoleucine biosynthesis, pyruvate => valine / 2-oxobutanoate => isoleucine (M00019)
- Cysteine biosynthesis, serine => cysteine (M00021)
- Shikimate pathway, phosphoenolpyruvate + erythrose-4P => chorismate (M00022)
- Tryptophan biosynthesis, chorismate => tryptophan (M00023)
- C10-C20 isoprenoid biosynthesis, bacteria (M00364)
- Histidine biosynthesis, PRPP => histidine (M00026)
- Ornithine biosynthesis, glutamate => ornithine (M00028)
- De novo purine biosynthesis, PRPP + glutamine => IMP (M00048)
- Adenine ribonucleotide biosynthesis, IMP => ADP,ATP (M00049)
- Guanine ribonucleotide biosynthesis, IMP => GDP,GTP (M00050)
- Pyrimidine ribonucleotide biosynthesis, UMP => UDP/UTP,CDP/CTP (M00052)
- Polyamine biosynthesis, arginine => agmatine => putrescine => spermidine (M00133)
- NADH:quinone oxidoreductase, prokaryotes (M00144)
- Citrate cycle, first carbon oxidation, oxaloacetate => 2-oxoglutarate (M00010)
- Citrate cycle, second carbon oxidation, 2-oxoglutarate => oxaloacetate (M00011)
- Glycolysis, core module involving three-carbon compounds (M00002)
- Gluconeogenesis, oxaloacetate => fructose-6P (M00003)
- Pentose phosphate pathway (Pentose phosphate cycle) (M00004)
- PRPP biosynthesis, ribose-5P => PRPP (M00005)
- Pentose phosphate pathway, oxidative phase, glucose-6P => ribulose-5P (M00006)
- Glycolysis (Embden-Meyerhof pathway), glucose => pyruvate (M00001)
- NAD biosynthesis, aspartate => quinolinate => NAD (M00115)
- Pantothenate biosynthesis, valine/L-aspartate => pantothenate (M00119)
- Pentose phosphate pathway, non-oxidative phase, fructose-6P => ribose-5P (M00007)
- Citrate cycle (TCA cycle, Krebs cycle) (M00009)
- Proline biosynthesis, glutamate => proline (M00015)
- Coenzyme A biosynthesis, pantothenate => CoA (M00120)
- C5 isoprenoid biosynthesis, non-mevalonate pathway (M00096)
- Lycopene biosynthesis, geranylgeranyl-PP => lycopene (M00097)
- Assimilatory sulfate reduction, sulfate => H2S (M00176)
- Cytochrome c oxidase, prokaryotes (M00155)
- Glycine cleavage system (M00621)
- Isoleucine biosynthesis, threonine => 2-oxobutanoate => isoleucine (M00570)
- F-type ATPase, prokaryotes and chloroplasts (M00157)
- Phosphate acetyltransferase-acetate kinase pathway, acetyl-CoA => acetate (M00579)
- Leucine biosynthesis, 2-oxoisovalerate => 2-oxoisocaproate (M00432)
- Fatty acid biosynthesis, initiation (M00082)
- Fatty acid biosynthesis, elongation (M00083)
- CAM (Crassulacean acid metabolism), dark (M00168)
- Pyruvate oxidation, pyruvate => acetyl-CoA (M00307)
- Arginine biosynthesis, ornithine => arginine (M00844)
- dTDP-L-Rha biosynthesis, Glc-1P => dTDP-L-Rha (M00793)
- Glycogen biosynthesis, glucose-1P => glycogen/starch (M00854)
- Lipoic acid biosynthesis, plants and bacteria, octanoyl-ACP => dihydrolipoyl-E2/H (M00881)
- Molybdenum cofactor biosynthesis, GTP => molybdenum cofactor (M00880)
- Proline degradation, proline => glutamate (M00970)
- Heme biosynthesis, bacteria, glutamyl-tRNA => coproporphyrin III => heme (M00926)
- PreQ1 biosynthesis, GTP => 7-Aminomethyl-7-deazaguanine (M00988)
- UDP-GlcA/GalA biosynthesis, UDP-Glc => UDP-GlcA => UDP-GalA (M00999)
- GDP-Man biosynthesis, Fru-6P => GDP-Man (M01000)

[Related pathways]
- Glycolysis / Gluconeogenesis; Citrate cycle (TCA cycle); Pentose phosphate pathway; Pentose and glucuronate interconversions; Fructose and mannose metabolism; Galactose metabolism; Ascorbate and aldarate metabolism; Fatty acid biosynthesis; Fatty acid degradation; Ubiquinone and other terpenoid-quinone biosynthesis; Oxidative phosphorylation; Arginine biosynthesis; Purine metabolism; Pyrimidine metabolism; Alanine, aspartate and glutamate metabolism; Glycine, serine and threonine metabolism; Monobactam biosynthesis; Cysteine and methionine metabolism; Valine, leucine and isoleucine degradation; Valine, leucine and isoleucine biosynthesis; Lysine biosynthesis; Lysine degradation; Arginine and proline metabolism; Carbapenem biosynthesis; Histidine metabolism; Tyrosine metabolism; Phenylalanine metabolism; Chlorocyclohexane and chlorobenzene degradation; Fluorobenzoate degradation; Tryptophan metabolism; Phenylalanine, tyrosine and tryptophan biosynthesis; Novobiocin biosynthesis; beta-Alanine metabolism; Taurine and hypotaurine metabolism; Phosphonate and phosphinate metabolism; Selenocompound metabolism; Cyanoamino acid metabolism; D-Amino acid metabolism; Glutathione metabolism; Starch and sucrose metabolism; Other glycan degradation; Other types of O-glycan biosynthesis; Mannose type O-glycan biosynthesis; Amino sugar and nucleotide sugar metabolism; Streptomycin biosynthesis; Polyketide sugar unit biosynthesis; Acarbose and validamycin biosynthesis; Lipopolysaccharide biosynthesis; O-Antigen nucleotide sugar biosynthesis; O-Antigen repeat unit biosynthesis; Exopolysaccharide biosynthesis; Peptidoglycan biosynthesis; Teichoic acid biosynthesis; Glycerolipid metabolism; Inositol phosphate metabolism; Glycerophospholipid metabolism; Sphingolipid metabolism; Pyruvate metabolism; Toluene degradation; Chloroalkane and chloroalkene degradation; Glyoxylate and dicarboxylate metabolism; Propanoate metabolism; Butanoate metabolism; C5-Branched dibasic acid metabolism; One carbon pool by folate; Methane metabolism; Carbon fixation by Calvin cycle; Other carbon fixation pathways; Thiamine metabolism; Riboflavin metabolism; Vitamin B6 metabolism; Nicotinate and nicotinamide metabolism; Pantothenate and CoA biosynthesis; Biotin metabolism; Lipoic acid metabolism; Folate biosynthesis; Porphyrin metabolism; Terpenoid backbone biosynthesis; Carotenoid biosynthesis; Pinene, camphor and geraniol degradation; Sesquiterpenoid and triterpenoid biosynthesis; Nitrogen metabolism; Sulfur metabolism; Biosynthesis of various plant secondary metabolites
